A KEGG organism pathway
Organism: Bordetella sp. H567 (Prokaryotes > Bacteria > Betaproteobacteria > Bordetella) (part 7 of 8)
Genes are placed on KEGG's reference pathway by orthology. The organism may not use every step.

Further reactions:
3-Methyl-2-oxobutanoic acid <=> [Dihydrolipoyllysine-residue (2-methylpropanoyl)transferase] S-(2-methylpropanoyl)dihydrolipoyllysine. 3-Methyl-2-oxobutanoic acid + Enzyme N6-(lipoyl)lysine <=> [Dihydrolipoyllysine-residue (2-methylpropanoyl)transferase] S-(2-methylpropanoyl)dihydrolipoyllysine + CO2 (R01701, EC 1.2.4.4). Catalysed by 2-oxoisovalerate dehydrogenase E1 component: AKI39_14900.
2-Oxobutanoate <=> 2-(alpha-Hydroxypropyl)thiamine diphosphate. 2-Oxobutanoate + Thiamin diphosphate <=> 2-(alpha-Hydroxypropyl)thiamine diphosphate + CO2 (R10996, EC 1.2.4.4). Catalysed by 2-oxoisovalerate dehydrogenase E1 component: AKI39_14900.
2-(alpha-Hydroxypropyl)thiamine diphosphate <=> Enzyme N6-(S-propyldihydrolipoyl)lysine. 2-(alpha-Hydroxypropyl)thiamine diphosphate + Enzyme N6-(lipoyl)lysine <=> Enzyme N6-(S-propyldihydrolipoyl)lysine + Thiamin diphosphate (R10997, EC 1.2.4.4). Catalysed by 2-oxoisovalerate dehydrogenase E1 component: AKI39_14900.
(S)-3-Methyl-2-oxopentanoic acid <=> [Dihydrolipoyllysine-residue (2-methylpropanoyl)transferase] S-(2-methylbutanoyl)dihydrolipoyllysine. (S)-3-Methyl-2-oxopentanoic acid + Enzyme N6-(lipoyl)lysine <=> [Dihydrolipoyllysine-residue (2-methylpropanoyl)transferase] S-(2-methylbutanoyl)dihydrolipoyllysine + CO2 (R04225, EC 1.2.4.4). Catalysed by 2-oxoisovalerate dehydrogenase E1 component: AKI39_14900.
D-Fructose 1-phosphate <=> Glycerone phosphate. D-Fructose 1-phosphate <=> Glycerone phosphate + D-Glyceraldehyde (R02568, EC 4.1.2.13). Catalysed by fructose-bisphosphate aldolase, class II: AKI39_04515.
D-Mannose <=> D-Mannose 6-phosphate. Protein N(pi)-phospho-L-histidine + D-Mannose <=> Protein histidine + D-Mannose 6-phosphate (R02630, EC 2.7.1.191). Catalysed by mannose PTS system EIIA component: AKI39_09140.
alpha-D-Glucose <=> beta-D-Glucose (R01602, EC 5.1.3.3). Catalysed by aldose 1-epimerase: AKI39_04985.
beta-D-Glucose <=> beta-D-Glucose 6-phosphate. Polyphosphate + beta-D-Glucose <=> Polyphosphate + beta-D-Glucose 6-phosphate (R02187, EC 2.7.1.63). Catalysed by polyphosphate glucokinase: AKI39_20050.
CTP <=> CMP. CTP + H2O <=> CMP + Diphosphate (R00515, EC 3.6.1.-). Catalysed by nucleoside triphosphate pyrophosphatase: AKI39_16130.
CMP <=> Cytidine. CMP + H2O <=> Cytidine + Orthophosphate (R00511, EC 3.1.3.5). Catalysed by 5'-nucleotidase: AKI39_01715; 5'/3'-nucleotidase: AKI39_14480.
dCTP <=> dUTP. dCTP + H2O <=> dUTP + Ammonia (R02325, EC 3.5.4.13). Catalysed by dCTP deaminase: dcd (AKI39_02210).
dUDP <=> dUMP. ATP + dUMP <=> ADP + dUDP (R02098, EC 2.7.4.9). Catalysed by dTMP kinase: AKI39_14020.
D-Lysine <=> 6-Amino-2-oxohexanoate. D-Lysine + 2-Oxo acid <=> 6-Amino-2-oxohexanoate + D-Amino acid (R02851, EC 2.6.1.21). Catalysed by D-alanine transaminase: AKI39_23495.
D-Serine <=> Pyruvate. D-Serine <=> Pyruvate + Ammonia (R00221, EC 4.3.1.18). Catalysed by D-serine dehydratase: AKI39_18780.
L-Serine <=> Dehydroalanine. L-Serine <=> Dehydroalanine + H2O (R00590, EC 4.3.1.17). Catalysed by L-serine dehydratase: AKI39_16625.
L-Serine <=> 5,10-Methylenetetrahydromethanopterin. L-Serine + 5,6,7,8-Tetrahydromethanopterin <=> 5,10-Methylenetetrahydromethanopterin + Glycine + H2O (R09099, EC 2.1.2.1). Catalysed by glycine hydroxymethyltransferase: glyA.
N-Acetyl-D-glucosamine <=> N-Acetyl-alpha-D-glucosamine 1-phosphate. N-Acetyl-D-glucosamine + ATP <=> N-Acetyl-alpha-D-glucosamine 1-phosphate + ADP (R08968, EC 2.7.1.162, 2.7.1.-). Catalysed by N-acetylmuramate 1-kinase: AKI39_05765.
Chitobiose <=> N-Acetyl-D-glucosamine. Chitobiose + H2O <=> 2 N-Acetyl-D-glucosamine (R00022, EC 3.2.1.52). Catalysed by beta-N-acetylhexosaminidase: AKI39_08215.
Uroporphyrinogen I <=> Coproporphyrinogen I. Uroporphyrinogen I <=> Coproporphyrinogen I + 4 CO2 (R04972, EC 4.1.1.37). Catalysed by uroporphyrinogen decarboxylase: AKI39_22610.
Heme <=> Heme O. Heme + H2O + trans,trans-Farnesyl diphosphate <=> Heme O + Diphosphate (R07411, EC 2.5.1.141). Catalysed by heme o synthase: AKI39_00370.
Heme O <=> Heme A. Heme O + H2O + 2 Acceptor <=> Heme A + 2 Reduced acceptor (R07412, EC 1.17.99.9). Catalysed by heme a synthase: AKI39_00375.
L-Proline <=> Hydroxyproline. L-Proline + 2-Oxoglutarate + Oxygen <=> Hydroxyproline + Succinate + CO2 (R01252, EC 1.14.11.2). Catalysed by prolyl 4-hydroxylase: AKI39_04995.
Hydroxyproline <=> L-1-Pyrroline-3-hydroxy-5-carboxylate. Hydroxyproline + NAD+ <=> L-1-Pyrroline-3-hydroxy-5-carboxylate + NADH + H+ (R03291, EC 1.5.1.2). Catalysed by pyrroline-5-carboxylate reductase: AKI39_14035.
Hydroxyproline <=> L-1-Pyrroline-3-hydroxy-5-carboxylate. Hydroxyproline + NADP+ <=> L-1-Pyrroline-3-hydroxy-5-carboxylate + NADPH + H+ (R03293, EC 1.5.1.2). Catalysed by pyrroline-5-carboxylate reductase: AKI39_14035.
L-Proline <=> D-Proline (R01255, EC 5.1.1.4). Catalysed by proline racemase: AKI39_05075.
alpha-D-Ribose 1-phosphate <=> D-Ribose 5-phosphate (R01057, EC 5.4.2.2). Catalysed by phosphomannomutase / phosphoglucomutase: AKI39_02320, AKI39_07380.
UMP <=> UTP. UTP + H2O <=> UMP + Diphosphate (R00662, EC 3.6.1.-). Catalysed by nucleoside triphosphate pyrophosphatase: AKI39_16130.
UMP <=> Uridine. UMP + H2O <=> Uridine + Orthophosphate (R00963, EC 3.1.3.5). Catalysed by 5'-nucleotidase: AKI39_01715; 5'/3'-nucleotidase: AKI39_14480.
UMP <=> Uracil. UMP + Diphosphate <=> Uracil + 5-Phospho-alpha-D-ribose 1-diphosphate (R00966, EC 2.4.2.9). Catalysed by uracil phosphoribosyltransferase: upp (AKI39_04215).
Thiamin diphosphate <=> Thiamin monophosphate. Thiamin diphosphate + H2O <=> Thiamin monophosphate + Orthophosphate (R00615, EC 3.6.1.-). Catalysed by ribosome biogenesis GTPase / thiamine phosphate phosphatase: AKI39_17005.
Thiamin diphosphate <=> Thiamin triphosphate. Thiamin diphosphate + ADP <=> Thiamin triphosphate + AMP (R11319, EC 2.7.4.3). Catalysed by adenylate kinase: AKI39_15670.
1-Phosphatidyl-D-myo-inositol <=> Inositol 1-phosphate. 1-Phosphatidyl-D-myo-inositol + H2O <=> Inositol 1-phosphate + 1,2-Diacyl-sn-glycerol (R03332, EC 3.1.4.3). Catalysed by phospholipase C: AKI39_09275, AKI39_10050, AKI39_14520, AKI39_24090.
Inositol 1-phosphate <=> myo-Inositol. Inositol 1-phosphate + H2O <=> myo-Inositol + Orthophosphate (R01185, EC 3.1.3.25). Catalysed by myo-inositol-1(or 4)-monophosphatase: AKI39_06965, AKI39_19515.
Menaquinone <=> Menaquinol. Menaquinone + H+ + NADH <=> Menaquinol + NAD+ (R02964, EC 1.6.5.2). Catalysed by NAD(P)H dehydrogenase (quinone): AKI39_11650; NAD(P)H dehydrogenase (quinone): AKI39_20340.
2-Polyprenyl-6-methoxyphenol <=> 2-Polyprenyl-6-methoxy-1,4-benzoquinone. 2-Polyprenyl-6-methoxyphenol + Oxygen <=> 2-Polyprenyl-6-methoxy-1,4-benzoquinone + H2O (R08773, EC 1.14.13.-). Catalysed by 2-octaprenyl-6-methoxyphenol hydroxylase: AKI39_04850.
2-Polyprenyl-6-methoxy-1,4-benzoquinone <=> 2-Polyprenyl-3-methyl-6-methoxy-1,4-benzoquinone. 2-Polyprenyl-6-methoxy-1,4-benzoquinone + S-Adenosyl-L-methionine <=> 2-Polyprenyl-3-methyl-6-methoxy-1,4-benzoquinone + S-Adenosyl-L-homocysteine (R08774). Catalysed by demethylmenaquinone methyltransferase / 2-methoxy-6-polyprenyl-1,4-benzoquinol methylase: AKI39_22415.
2-Polyprenyl-3-methyl-6-methoxy-1,4-benzoquinone <=> 2-Polyprenyl-3-methyl-5-hydroxy-6-methoxy-1,4-benzoquinone. 2-Polyprenyl-3-methyl-6-methoxy-1,4-benzoquinone + Reduced acceptor + Oxygen <=> 2-Polyprenyl-3-methyl-5-hydroxy-6-methoxy-1,4-benzoquinone + Acceptor + H2O (R08775, EC 1.14.13.-). Catalysed by 3-demethoxyubiquinol 3-hydroxylase: AKI39_02305.
Links Ubiquinol and Ubiquinone. 2 Ubiquinol + Oxygen + 4 H+ <=> 2 Ubiquinone + 2 H2O + 4 H+ (R11325, EC 7.1.1.7). Catalysed by cytochrome bd ubiquinol oxidase subunit I: AKI39_04780, AKI39_18685; cytochrome bd ubiquinol oxidase subunit II: AKI39_04785, AKI39_18690.
Links Ubiquinol and Ubiquinone. 2 Ubiquinol + Oxygen + 8 H+ <=> 2 Ubiquinone + 2 H2O + 8 H+ (R11335, EC 7.1.1.3). Catalysed by cytochrome o ubiquinol oxidase subunit II: AKI39_18605; cytochrome o ubiquinol oxidase subunit I: AKI39_18610.
meso-2,6-Diaminoheptanedioate <=> UDP-N-acetylmuramoyl-L-alanyl-gamma-D-glutamyl-meso-2,6-diaminopimelate. ATP + UDP-N-acetylmuramoyl-L-alanyl-D-glutamate + meso-2,6-Diaminoheptanedioate <=> ADP + Orthophosphate + UDP-N-acetylmuramoyl-L-alanyl-gamma-D-glutamyl-meso-2,6-diaminopimelate (R02788, EC 6.3.2.13). Catalysed by MurE/MurF fusion protein: AKI39_19660.
UDP-N-acetylmuramoyl-L-alanyl-gamma-D-glutamyl-meso-2,6-diaminopimelate <=> UDP-N-acetylmuramoyl-L-alanyl-D-glutamyl-6-carboxy-L-lysyl-D-alanyl-D-alanine. ATP + UDP-N-acetylmuramoyl-L-alanyl-gamma-D-glutamyl-meso-2,6-diaminopimelate + D-Alanyl-D-alanine <=> ADP + Orthophosphate + UDP-N-acetylmuramoyl-L-alanyl-D-glutamyl-6-carboxy-L-lysyl-D-alanyl-D-alanine (R04617, EC 6.3.2.10). Catalysed by MurE/MurF fusion protein: AKI39_19660.
UDP-N-acetylmuramoyl-L-alanyl-D-glutamyl-6-carboxy-L-lysyl-D-alanyl-D-alanine <=> Undecaprenyl-diphospho-N-acetylmuramoyl-L-alanyl-D-glutamyl-meso-2,6-diaminopimeloyl-D-alanyl-D-alanine. UDP-N-acetylmuramoyl-L-alanyl-D-glutamyl-6-carboxy-L-lysyl-D-alanyl-D-alanine + di-trans,poly-cis-Undecaprenyl phosphate <=> UMP + Undecaprenyl-diphospho-N-acetylmuramoyl-L-alanyl-D-glutamyl-meso-2,6-diaminopimeloyl-D-alanyl-D-alanine (R05630, EC 2.7.8.13). Catalysed by phospho-N-acetylmuramoyl-pentapeptide-transferase: AKI39_19655.
Undecaprenyl-diphospho-N-acetylmuramoyl-L-alanyl-D-glutamyl-meso-2,6-diaminopimeloyl-D-alanyl-D-alanine <=> Undecaprenyl-diphospho-N-acetylmuramoyl-(N-acetylglucosamine)-L-alanyl-D-glutamyl-meso-2,6-diaminopimeloyl-D-alanyl-D-alanine. Undecaprenyl-diphospho-N-acetylmuramoyl-L-alanyl-D-glutamyl-meso-2,6-diaminopimeloyl-D-alanyl-D-alanine + UDP-N-acetyl-alpha-D-glucosamine <=> Undecaprenyl-diphospho-N-acetylmuramoyl-(N-acetylglucosamine)-L-alanyl-D-glutamyl-meso-2,6-diaminopimeloyl-D-alanyl-D-alanine + UDP (R05032, EC 2.4.1.227). Catalysed by UDP-N-acetylglucosamine--N-acetylmuramyl-(pentapeptide) pyrophosphoryl-undecaprenol N-acetylglucosamine transferase: AKI39_19640.
UDP-glucose <=> alpha,alpha'-Trehalose 6-phosphate. UDP-glucose + alpha-D-Glucose 6-phosphate <=> UDP + alpha,alpha'-Trehalose 6-phosphate (R02737, EC 2.4.1.15). Catalysed by trehalose 6-phosphate synthase: AKI39_08300.
alpha,alpha'-Trehalose 6-phosphate <=> alpha,alpha-Trehalose. alpha,alpha'-Trehalose 6-phosphate + H2O <=> alpha,alpha-Trehalose + Orthophosphate (R02778, EC 3.1.3.12). Catalysed by trehalose 6-phosphate phosphatase: AKI39_08295.
Cellobiose <=> D-Glucose. Cellobiose + H2O <=> 2 D-Glucose (R00306, EC 3.2.1.21). Catalysed by beta-glucosidase: AKI39_08350.
Cellodextrin <=> Cellobiose. Cellodextrin + (n-2) H2O <=> (n-2) D-Glucose + Cellobiose (R02887, EC 3.2.1.21). Catalysed by beta-glucosidase: AKI39_08350.
beta-D-Glucoside <=> D-Glucose. beta-D-Glucoside + H2O <=> D-Glucose + ROH (R03527, EC 3.2.1.21). Catalysed by beta-glucosidase: AKI39_08350.
D-Glucuronolactone <=> D-Glucarate. D-Glucuronolactone + NAD+ + 2 H2O <=> D-Glucarate + NADH + H+ (R02957, EC 1.2.1.3). Catalysed by aldehyde dehydrogenase (NAD+): AKI39_00895.
5-Dehydro-4-deoxy-D-glucarate <=> 2,5-Dioxopentanoate. 5-Dehydro-4-deoxy-D-glucarate <=> 2,5-Dioxopentanoate + H2O + CO2 (R02279, EC 4.2.1.41). Catalysed by 5-dehydro-4-deoxyglucarate dehydratase: AKI39_16900.
2,5-Dioxopentanoate <=> 2-Oxoglutarate. 2,5-Dioxopentanoate + NAD+ + H2O <=> 2-Oxoglutarate + NADH + H+ (R11768, EC 1.2.1.-). Catalysed by alpha-ketoglutaric semialdehyde dehydrogenase: AKI39_22805.
5-Dehydro-4-deoxy-D-glucarate <=> 2-Hydroxy-3-oxopropanoate. 5-Dehydro-4-deoxy-D-glucarate <=> Pyruvate + 2-Hydroxy-3-oxopropanoate (R02754, EC 4.1.2.20). Catalysed by 2-dehydro-3-deoxyglucarate aldolase: AKI39_15695.
Indole-3-acetaldehyde <=> Indole-3-acetate. Indole-3-acetaldehyde + NAD+ + H2O <=> Indole-3-acetate + NADH + H+ (R02678, EC 1.2.1.3). Catalysed by aldehyde dehydrogenase (NAD+): AKI39_00895.
(Indol-3-yl)acetamide <=> Indole-3-acetate. (Indol-3-yl)acetamide + H2O <=> Indole-3-acetate + Ammonia (R03096, EC 3.5.1.4, 3.5.1.-). Catalysed by amidase: AKI39_03705, AKI39_05745, AKI39_15745, AKI39_20570; indoleacetamide hydrolase: AKI39_03450.
(Indol-3-yl)acetamide <=> 3-Indoleacetonitrile. (Indol-3-yl)acetamide <=> 3-Indoleacetonitrile + H2O (R04020, EC 4.2.1.84). Catalysed by nitrile hydratase subunit alpha: AKI39_15160; nitrile hydratase subunit beta: AKI39_15155.
Phenylacetyl-CoA <=> Phenylacetic acid. Phenylacetyl-CoA + H2O <=> Phenylacetic acid + CoA (R09840, EC 3.1.2.-). Catalysed by acyl-CoA thioesterase: AKI39_16950.
3-Oxoadipyl-CoA <=> 3-Oxoadipate. Succinyl-CoA + 3-Oxoadipate <=> Succinate + 3-Oxoadipyl-CoA (R02990, EC 2.8.3.6). Catalysed by 3-oxoadipate CoA-transferase, alpha subunit: AKI39_01660, AKI39_11265; 3-oxoadipate CoA-transferase, beta subunit: AKI39_01655, AKI39_11270.
3-Oxoadipate <=> 2-Maleylacetate. 3-Oxoadipate + NAD+ <=> 2-Maleylacetate + NADH + H+ (R02988, EC 1.3.1.32). Catalysed by maleylacetate reductase: AKI39_06595, AKI39_12195.
3-Oxoadipate <=> 2-Maleylacetate. 3-Oxoadipate + NADP+ <=> 2-Maleylacetate + NADPH + H+ (R02989, EC 1.3.1.32). Catalysed by maleylacetate reductase: AKI39_06595, AKI39_12195.
3-Hydroxyanthranilate <=> Cinnavalininate. 2 3-Hydroxyanthranilate + 4 Oxygen <=> Cinnavalininate + 2 Superoxide + 2 Hydrogen peroxide + 2 H+ (R02670, EC 1.11.1.6). Catalysed by catalase: AKI39_03325.
Nicotinate D-ribonucleotide <=> Nicotinate. Nicotinate D-ribonucleotide + Diphosphate + ADP + Orthophosphate <=> Nicotinate + 5-Phospho-alpha-D-ribose 1-diphosphate + ATP + H2O + H+ (R01724, EC 6.3.4.21). Catalysed by nicotinate phosphoribosyltransferase: AKI39_07595.
Nicotinate D-ribonucleotide <=> Deamino-NAD+. Deamino-NAD+ + H2O <=> AMP + Nicotinate D-ribonucleotide (R03004, EC 3.6.1.22). Catalysed by NAD+ diphosphatase: AKI39_01425.
Nicotinate D-ribonucleotide <=> Nicotinate D-ribonucleoside. Nicotinate D-ribonucleotide + H2O <=> Nicotinate D-ribonucleoside + Orthophosphate (R03346, EC 3.1.3.5). Catalysed by 5'-nucleotidase: AKI39_01715; 5'/3'-nucleotidase: AKI39_14480.
NAD+ <=> NADP+. ATP + NAD+ <=> ADP + NADP+ (R00104, EC 2.7.1.23). Catalysed by NAD+ kinase: ppnK (AKI39_05695).
NAD+ <=> NADP+. NADPH + NAD+ + H+ <=> NADP+ + NADH + H+ (R13176, EC 7.1.1.1). Catalysed by proton-translocating NAD(P)+ transhydrogenase subunit alpha: AKI39_15975, AKI39_15980; proton-translocating NAD(P)+ transhydrogenase subunit beta: AKI39_15985.
dGDP <=> dGTP. dGTP + Pyruvate <=> dGDP + Phosphoenolpyruvate (R01858, EC 2.7.1.40). Catalysed by pyruvate kinase: AKI39_05790.
dGDP <=> dGMP. ATP + dGMP <=> ADP + dGDP (R02090, EC 2.7.4.8). Catalysed by guanylate kinase: AKI39_13960.
Links Enzyme N6-(lipoyl)lysine + 4-Methyl-2-oxopentanoate and [Dihydrolipoyllysine-residue (2-methylpropanoyl)transferase] S-(3-methylbutanoyl)dihydrolipoyllysine. 4-Methyl-2-oxopentanoate + Enzyme N6-(lipoyl)lysine <=> [Dihydrolipoyllysine-residue (2-methylpropanoyl)transferase] S-(3-methylbutanoyl)dihydrolipoyllysine + CO2 (R01702, EC 1.2.4.4). Catalysed by 2-oxoisovalerate dehydrogenase E1 component: AKI39_14900.
L-Alanine <=> D-Alanine (R00401, EC 5.1.1.1). Catalysed by alanine racemase: AKI39_16455.
Formate <=> CO2. Formate + NAD+ <=> H+ + CO2 + NADH (R00519, EC 1.17.1.9). Catalysed by formate dehydrogenase major subunit: AKI39_03820; formate dehydrogenase iron-sulfur subunit: AKI39_03825; formate dehydrogenase subunit delta: AKI39_03810; formate dehydrogenase subunit gamma: AKI39_03830.
4-Guanidinobutanamide <=> 4-Guanidinobutanoate. 4-Guanidinobutanamide + H2O <=> 4-Guanidinobutanoate + Ammonia (R03180, EC 3.5.1.4). Catalysed by amidase: AKI39_03705, AKI39_05745, AKI39_15745, AKI39_20570.
D-Arginine <=> 5-Guanidino-2-oxopentanoate. D-Arginine + 2-Oxo acid <=> 5-Guanidino-2-oxopentanoate + D-Amino acid (R02924, EC 2.6.1.21). Catalysed by D-alanine transaminase: AKI39_23495.
L-Arginine <=> Octopine. Octopine + H2O + Acceptor <=> L-Arginine + Pyruvate + Reduced acceptor (R12707). Catalysed by octopine oxidase subunit A: AKI39_13520; octopine oxidase subunit B: AKI39_13510.
Indole <=> L-Tryptophan. L-Serine + Indole <=> L-Tryptophan + H2O (R00674, EC 4.2.1.20). Catalysed by tryptophan synthase alpha chain: AKI39_07625; tryptophan synthase beta chain: AKI39_07620.
Pyridoxal phosphate <=> Pyridoxamine phosphate. Pyridoxamine phosphate + H2O + Oxygen <=> Pyridoxal phosphate + Ammonia + Hydrogen peroxide (R00277, EC 1.4.3.5). Catalysed by pyridoxamine 5'-phosphate oxidase: AKI39_04655.
D-Gluconic acid <=> D-Glucono-1,5-lactone. D-Glucono-1,5-lactone + H2O <=> D-Gluconic acid (R01519, EC 3.1.1.17). Catalysed by gluconolactonase: AKI39_00990, AKI39_03650, AKI39_06455, AKI39_09220, AKI39_16790.
D-Glucono-1,5-lactone <=> beta-D-Glucose. beta-D-Glucose + NAD+ <=> D-Glucono-1,5-lactone + NADH + H+ (R01520, EC 1.1.1.47). Catalysed by glucose 1-dehydrogenase: AKI39_23890.
D-Glucono-1,5-lactone <=> beta-D-Glucose. beta-D-Glucose + NADP+ <=> D-Glucono-1,5-lactone + NADPH + H+ (R01521, EC 1.1.1.47). Catalysed by glucose 1-dehydrogenase: AKI39_23890.
D-Gluconic acid <=> 6-Phospho-D-gluconate. ATP + D-Gluconic acid <=> ADP + 6-Phospho-D-gluconate (R01737, EC 2.7.1.12). Catalysed by gluconokinase: AKI39_18080.
dTTP <=> dTMP. dTTP + H2O <=> dTMP + Diphosphate (R11323, EC 3.6.1.-). Catalysed by nucleoside triphosphate pyrophosphatase: AKI39_16130.
Thymidine <=> dTMP. dTMP + H2O <=> Thymidine + Orthophosphate (R01569, EC 3.1.3.5). Catalysed by 5'-nucleotidase: AKI39_01715; 5'/3'-nucleotidase: AKI39_14480.
7,8-Diaminononanoate <=> 8-Amino-7-(carboxyamino)nonanoate. 7,8-Diaminononanoate + CO2 <=> 8-Amino-7-(carboxyamino)nonanoate (R12933, EC 6.3.3.3). Catalysed by dethiobiotin synthetase: AKI39_04060.
3-Hydroxypimeloyl-CoA <=> 3-Oxopimeloyl-CoA. 3-Hydroxypimeloyl-CoA + NAD+ <=> 3-Oxopimeloyl-CoA + NADH + H+ (R05305, EC 1.1.1.35). Catalysed by 3-hydroxyacyl-CoA dehydrogenase: AKI39_23710.
3-Oxopimeloyl-CoA <=> Glutaryl-CoA. 3-Oxopimeloyl-CoA + CoA <=> Glutaryl-CoA + Acetyl-CoA (R05586, EC 2.3.1.16). Catalysed by acetyl-CoA acyltransferase: AKI39_23705.
Biotin <=> Biotinyl-5'-AMP. ATP + Biotin <=> Diphosphate + Biotinyl-5'-AMP (R01074, EC 6.3.4.15). Catalysed by BirA family transcriptional regulator, biotin operon repressor / biotin---[acetyl-CoA-carboxylase] ligase: AKI39_23540.
Biotinyl-5'-AMP <=> Holo-[carboxylase]. Biotinyl-5'-AMP + Apo-[carboxylase] <=> AMP + Holo-[carboxylase] (R05145, EC 6.3.4.15). Catalysed by BirA family transcriptional regulator, biotin operon repressor / biotin---[acetyl-CoA-carboxylase] ligase: AKI39_23540.
Urea <=> HCO3-. Urea + 2 H2O <=> HCO3- + 2 Ammonia (R13420, EC 3.5.1.5). Catalysed by urease subunit alpha: ureC (AKI39_16670); urease subunit beta: ureB (AKI39_16665); urease subunit gamma: ureA (AKI39_16655).
HCO3- <=> CO2. HCO3- + H+ <=> CO2 + H2O (R10092, EC 4.2.1.1). Catalysed by carbonic anhydrase: AKI39_11000; carbonic anhydrase: AKI39_08005.
alpha-Maltose 1-phosphate <=> Amylose. alpha-Maltose 1-phosphate + Amylose(n) <=> Orthophosphate + Amylose(n+2) (R09994, EC 2.4.99.16). Catalysed by starch synthase (maltosyl-transferring): AKI39_14705.
Starch <=> Dextrin. Starch <=> Dextrin + Maltose (R02112, EC 3.2.1.1). Catalysed by maltose alpha-D-glucosyltransferase / alpha-amylase: AKI39_14710.
Maltodextrin <=> Maltose. Maltodextrin + H2O <=> Maltose (R11262, EC 3.2.1.1). Catalysed by maltose alpha-D-glucosyltransferase / alpha-amylase: AKI39_14710.
Maltose <=> alpha,alpha-Trehalose (R01557, EC 5.4.99.16). Catalysed by maltose alpha-D-glucosyltransferase / alpha-amylase: AKI39_14710.
Maltose <=> D-Glucose. Amylose + n D-Glucose <=> n Maltose (R05196, EC 2.4.1.25). Catalysed by 4-alpha-glucanotransferase: AKI39_14730.
4a-Hydroxytetrahydrobiopterin <=> Dihydrobiopterin. 4a-Hydroxytetrahydrobiopterin <=> Dihydrobiopterin + H2O (R04734, EC 4.2.1.96). Catalysed by 4a-hydroxytetrahydrobiopterin dehydratase: AKI39_14430.
Tetrahydrobiopterin <=> 7,8-Dihydrobiopterin. Tetrahydrobiopterin + NADP+ <=> 7,8-Dihydrobiopterin + NADPH + H+ (R11765, EC 1.5.1.3). Catalysed by dihydrofolate reductase: AKI39_02290.
L-Ornithine <=> L-Proline. L-Ornithine <=> L-Proline + Ammonia (R00671, EC 4.3.1.12). Catalysed by ornithine cyclodeaminase: AKI39_08735.
O-Acetyl-L-serine <=> S-Sulfo-L-cysteine. O-Acetyl-L-serine + Thiosulfate <=> S-Sulfo-L-cysteine + Acetate (R03132, EC 2.5.1.144). Catalysed by S-sulfo-L-cysteine synthase (O-acetyl-L-serine-dependent): AKI39_17095.
Naringenin <=> Naringenin 7-O-beta-D-glucoside. Naringenin 7-O-beta-D-glucoside + H2O <=> Naringenin + beta-D-Glucose (R13081, EC 3.2.1.21). Catalysed by beta-glucosidase: AKI39_08350.
(S)-3-Sulfolactate <=> 3-Sulfopyruvate. (S)-3-Sulfolactate + NAD+ <=> 3-Sulfopyruvate + NADH + H+ (R05693, EC 1.1.1.310). Catalysed by (S)-sulfolactate dehydrogenase: AKI39_17275.
(2R)-3-Sulfolactate <=> 3-Sulfopyruvate. (2R)-3-Sulfolactate + NADP+ <=> 3-Sulfopyruvate + NADPH + H+ (R07137, EC 1.1.1.338). Catalysed by (2R)-3-sulfolactate dehydrogenase (NADP+): AKI39_17280.
(2R)-3-Sulfolactate <=> Pyruvate. (2R)-3-Sulfolactate <=> Pyruvate + HSO3- (R07633, EC 4.4.1.24). Catalysed by (2R)-sulfolactate sulfo-lyase subunit alpha: AKI39_17260; (2R)-sulfolactate sulfo-lyase subunit beta: AKI39_17265.
Ectoine <=> 5-Hydroxyectoine. Ectoine + 2-Oxoglutarate + Oxygen <=> 5-Hydroxyectoine + Succinate + CO2 (R08050, EC 1.14.11.55). Catalysed by ectoine hydroxylase: AKI39_08445.
(S)-4-Hydroxymandelonitrile <=> Dhurrin. Dhurrin + H2O <=> (S)-4-Hydroxymandelonitrile + beta-D-Glucose (R10035, EC 3.2.1.21). Catalysed by beta-glucosidase: AKI39_08350.
Galactosylceramide <=> Sulfatide. Sulfatide + H2O <=> Galactosylceramide + Sulfate (R04856, EC 3.1.6.1). Catalysed by arylsulfatase: AKI39_13145, AKI39_23085.
Reduced FMN <=> Prenylated FMNH2. Dimethylallyl phosphate + Reduced FMN <=> Prenylated FMNH2 + Orthophosphate (R11225, EC 2.5.1.129). Catalysed by flavin prenyltransferase: AKI39_22710.
S-(Hydroxymethyl)glutathione <=> S-Formylglutathione. S-(Hydroxymethyl)glutathione + NAD+ <=> S-Formylglutathione + NADH + H+ (R06983, EC 1.1.1.284). Catalysed by S-(hydroxymethyl)glutathione dehydrogenase / alcohol dehydrogenase: AKI39_00485.
S-Formylglutathione <=> Formate. S-Formylglutathione + H2O <=> Formate + Glutathione (R00527, EC 3.1.2.12). Catalysed by S-formylglutathione hydrolase: AKI39_00480.
D-Galacturonate <=> D-Galactaro-1,5-lactone. D-Galacturonate + NAD+ <=> D-Galactaro-1,5-lactone + NADH + H+ (R10841, EC 1.1.1.203). Catalysed by uronate dehydrogenase: AKI39_02360.
D-Galactaro-1,5-lactone <=> D-Galactaro-1,4-lactone (R10846, EC 5.4.1.4). Catalysed by D-galactarolactone isomerase: AKI39_03710, AKI39_14135.
D-Galactaro-1,4-lactone <=> 5-Dehydro-4-deoxy-D-glucarate (R10847, EC 5.5.1.27). Catalysed by D-galactarolactone cycloisomerase: AKI39_13245, AKI39_13285.
Molybdoenzyme molybdenum cofactor <=> Guanylyl molybdenum cofactor. Molybdoenzyme molybdenum cofactor + GTP <=> Guanylyl molybdenum cofactor + Diphosphate (R11581, EC 2.7.7.77). Catalysed by molybdenum cofactor guanylyltransferase: AKI39_03850.
Molybdoenzyme molybdenum cofactor <=> Cytidylyl molybdenum cofactor. Molybdoenzyme molybdenum cofactor + CTP <=> Cytidylyl molybdenum cofactor + Diphosphate (R11582, EC 2.7.7.76). Catalysed by molybdenum cofactor cytidylyltransferase: AKI39_09370.
5-Oxoproline <=> L-Glutamate. ATP + 5-Oxoproline + 2 H2O <=> ADP + Orthophosphate + L-Glutamate (R00251, EC 3.5.2.9). Catalysed by 5-oxoprolinase (ATP-hydrolysing): AKI39_13995; 5-oxoprolinase (ATP-hydrolysing) subunit A: AKI39_22455.
Propanoate <=> Propanoyl-CoA. ATP + Propanoate + CoA <=> ADP + Orthophosphate + Propanoyl-CoA (R00920, EC 6.2.1.13). Catalysed by acetate---CoA ligase (ADP-forming): AKI39_20045, AKI39_21490, AKI39_24720.
Propanoate <=> Propanoyl-CoA. ATP + Propanoate + CoA <=> AMP + Diphosphate + Propanoyl-CoA (R00925, EC 6.2.1.1, 6.2.1.17). Catalysed by acetyl-CoA synthetase: AKI39_07875, AKI39_08010, AKI39_21535; propionyl-CoA synthetase: prpE (AKI39_07835).
Propanoate <=> Propanoyl phosphate. ATP + Propanoate <=> ADP + Propanoyl phosphate (R01353, EC 2.7.2.1). Catalysed by acetate kinase: AKI39_18675, AKI39_20100.
myo-Inositol 4-phosphate <=> myo-Inositol. myo-Inositol 4-phosphate + H2O <=> myo-Inositol + Orthophosphate (R01186, EC 3.1.3.25). Catalysed by myo-inositol-1(or 4)-monophosphatase: AKI39_06965, AKI39_19515.
4-Aminobutyraldehyde <=> 4-Aminobutanoate. 4-Aminobutyraldehyde + NADP+ + H2O <=> 4-Aminobutanoate + NADPH + H+ (R01986, EC 1.2.1.3). Catalysed by aldehyde dehydrogenase (NAD+): AKI39_00895.
4-Aminobutyraldehyde <=> 4-Aminobutanoate. 4-Aminobutyraldehyde + NAD+ + H2O <=> 4-Aminobutanoate + NADH + H+ (R02549, EC 1.2.1.3). Catalysed by aldehyde dehydrogenase (NAD+): AKI39_00895.
Putrescine <=> N-Acetylputrescine. Acetyl-CoA + Putrescine <=> CoA + N-Acetylputrescine (R01154, EC 2.3.1.57). Catalysed by diamine N-acetyltransferase: AKI39_17230.
3,4-Dihydroxymandelaldehyde <=> 3,4-Dihydroxyphenylethyleneglycol. 3,4-Dihydroxyphenylethyleneglycol + NAD+ <=> 3,4-Dihydroxymandelaldehyde + NADH + H+ (R04880, EC 1.1.1.1). Catalysed by S-(hydroxymethyl)glutathione dehydrogenase / alcohol dehydrogenase: AKI39_00485; alcohol dehydrogenase, propanol-preferring: AKI39_13100, AKI39_18560.
N-Methylhydantoin <=> N-Carbamoylsarcosine. ATP + N-Methylhydantoin + 2 H2O <=> ADP + Orthophosphate + N-Carbamoylsarcosine (R03187, EC 3.5.2.14). Catalysed by N-methylhydantoinase A: AKI39_01360, AKI39_06835, AKI39_10115, AKI39_13555; N-methylhydantoinase B: AKI39_01365, AKI39_06840, AKI39_10120, AKI39_13560.
L-Glutamate 5-semialdehyde <=> L-Glutamate. L-Glutamate 5-semialdehyde + NAD+ + H2O <=> L-Glutamate + NADH + H+ (R00245, EC 1.2.1.88). Catalysed by RHH-type transcriptional regulator, proline utilization regulon repressor / proline dehydrogenase / delta 1-pyrroline-5-carboxylate dehydrogenase: putA.
Parapyruvate <=> Pyruvate. Parapyruvate <=> 2 Pyruvate (R00008, EC 4.1.3.17). Catalysed by 4-hydroxy-4-methyl-2-oxoglutarate aldolase: AKI39_11030.
UDP-L-arabinose <=> UDP-L-arabinofuranose (R09009, EC 5.4.99.9). Catalysed by UDP-galactopyranose mutase: AKI39_12340.
sn-Glycerol 3-phosphate <=> Glycerone phosphate. sn-Glycerol 3-phosphate + NAD+ <=> Glycerone phosphate + NADH + H+ (R00842, EC 1.1.1.94). Catalysed by glycerol-3-phosphate dehydrogenase (NAD(P)+): AKI39_23005.
sn-Glycerol 3-phosphate <=> Glycerone phosphate. sn-Glycerol 3-phosphate + NADP+ <=> Glycerone phosphate + NADPH + H+ (R00844, EC 1.1.1.94). Catalysed by glycerol-3-phosphate dehydrogenase (NAD(P)+): AKI39_23005.
sn-Glycerol 3-phosphate <=> Glycerol. ATP + Glycerol <=> ADP + sn-Glycerol 3-phosphate (R00847, EC 2.7.1.30). Catalysed by glycerol kinase: glpK (AKI39_21940).
sn-Glycerol 3-phosphate <=> Glycerone phosphate. sn-Glycerol 3-phosphate + FAD <=> Glycerone phosphate + FADH2 (R00848, EC 1.1.5.3). Catalysed by glycerol-3-phosphate dehydrogenase: AKI39_09955.
sn-Glycerol 3-phosphate <=> 1-Acyl-sn-glycerol 3-phosphate. Acyl phosphate + sn-Glycerol 3-phosphate <=> 1-Acyl-sn-glycerol 3-phosphate + Orthophosphate (R12241, EC 2.3.1.275). Catalysed by acyl phosphate:glycerol-3-phosphate acyltransferase: AKI39_14485.
1,2-Diacyl-sn-glycerol <=> Phosphatidate. ATP + 1,2-Diacyl-sn-glycerol <=> ADP + Phosphatidate (R02240, EC 2.7.1.107). Catalysed by diacylglycerol kinase (ATP): AKI39_02610.
Pectate <=> 4-(4-Deoxy-alpha-D-gluc-4-enuronosyl)-D-galacturonate. Pectate <=> 4-(4-Deoxy-alpha-D-gluc-4-enuronosyl)-D-galacturonate + Pectate (R02361, EC 4.2.2.2). Catalysed by pectate lyase: AKI39_19175.
CDP-diacylglycerol <=> Phosphatidylglycerophosphate. CDP-diacylglycerol + sn-Glycerol 3-phosphate <=> CMP + Phosphatidylglycerophosphate (R01801, EC 2.7.8.5). Catalysed by CDP-diacylglycerol---glycerol-3-phosphate 3-phosphatidyltransferase: AKI39_08225.
Phosphatidylglycerophosphate <=> Phosphatidylglycerol. Phosphatidylglycerophosphate + H2O <=> Phosphatidylglycerol + Orthophosphate (R02029, EC 3.1.3.27). Catalysed by phosphatidylglycerophosphatase A: AKI39_02590.
Cardiolipin <=> Phosphatidylglycerol. 2 Phosphatidylglycerol <=> Cardiolipin + Glycerol (R07390, EC 2.7.8.-). Catalysed by cardiolipin synthase A/B: AKI39_06560, AKI39_07925, AKI39_15890, AKI39_23715.
D-Glucose 6-phosphate <=> D-Fructose 6-phosphate (R00771, EC 5.3.1.9). Catalysed by transaldolase / glucose-6-phosphate isomerase: AKI39_20060.
D-Ornithine <=> 5-Amino-2-oxopentanoic acid. D-Ornithine + 2-Oxo acid <=> 5-Amino-2-oxopentanoic acid + D-Amino acid (R02459, EC 2.6.1.21). Catalysed by D-alanine transaminase: AKI39_23495.
Glutathione <=> Cys-Gly. Glutathione + H2O <=> Cys-Gly + L-Glutamate (R00494, EC 3.4.19.13). Catalysed by gamma-glutamyltranspeptidase / glutathione hydrolase: AKI39_11095, AKI39_11380, AKI39_13260, AKI39_14420, AKI39_18005, AKI39_19795, AKI39_20780.
Cys-Gly <=> Glycine + L-Cysteine. Cys-Gly + H2O <=> L-Cysteine + Glycine (R00899, EC 3.4.11.1, 3.4.11.2). Catalysed by leucyl aminopeptidase: AKI39_07790; aminopeptidase N: AKI39_16035.
Glutathione <=> (5-L-Glutamyl)-L-amino acid. Glutathione + L-Amino acid <=> Cys-Gly + (5-L-Glutamyl)-L-amino acid (R01262, EC 2.3.2.2). Catalysed by gamma-glutamyltranspeptidase / glutathione hydrolase: AKI39_11095, AKI39_11380, AKI39_13260, AKI39_14420, AKI39_18005, AKI39_19795, AKI39_20780.
Glutathione <=> R-S-Glutathione. RX + Glutathione <=> Halide + R-S-Glutathione (R03522, EC 2.5.1.18). Catalysed by glutathione S-transferase: AKI39_02115, AKI39_04295, AKI39_05225, AKI39_12975, AKI39_17590, AKI39_17655, AKI39_20795, AKI39_24210.
R-S-Glutathione <=> R-S-Cysteinylglycine. R-S-Glutathione + H2O <=> R-S-Cysteinylglycine + L-Glutamate (R03916, EC 2.3.2.2). Catalysed by gamma-glutamyltranspeptidase / glutathione hydrolase: AKI39_11095, AKI39_11380, AKI39_13260, AKI39_14420, AKI39_18005, AKI39_19795, AKI39_20780.

Name of this pathway: Metabolic pathways - Bordetella sp. H567
KEGG pathway boh01100
